One subsystem of bin3.mdl (vicru93/Community-scale-metabolic-modelling-in-AD), a genome-scale metabolic model of an organism or community that the file does not name: 9 reactions and 17 genes.
The model file names no subsystems; reactions are grouped by the subsystem or pathway that their identifiers have in BiGG, VMH, KEGG or MetaCyc, so a group may be only a fragment of its pathway.

1. Lactose galactohydrolase, EC 3.2.1.23, 3.2.1.108
   H2O + LACT <-> D-Glucose + Galactose  (cytosol)
   Genes: bin3.fa_assembly.RAST.CDS.1352 and bin3.fa_assembly.RAST.CDS.1179 and bin3.fa_assembly.RAST.CDS.1318_mRNA and bin3.fa_assembly.RAST.CDS.1352_mRNA and bin3.fa_assembly.RAST.CDS.1179_mRNA and bin3.fa_assembly.RAST.CDS.1318 and bin3.fa_assembly.RAST.CDS.457 and bin3.fa_assembly.RAST.CDS.457_mRNA

2. Amylomaltase (maltohexaose), EC 2.4.1.25
   Maltose + Maltohexaose <-> D-Glucose + Maltoheptaose  (cytosol)
   Genes: bin3.fa_assembly.RAST.CDS.974_mRNA and bin3.fa_assembly.RAST.CDS.974

3. D-glucose aldose-ketose-isomerase, EC 5.3.1.5
   D-Glucose -> D-Fructose  (cytosol)

4. ATP:D-fructose 6-phosphotransferase, EC 2.7.1.4, 2.7.1.1
   ATP + D-Fructose -> ADP + H+ + D-fructose-6-phosphate  (cytosol)
   Genes: bin3.fa_assembly.RAST.CDS.577 and bin3.fa_assembly.RAST.CDS.577_mRNA

5. Glycolate oxidase
   Glycolate + Ubiquinone-8 -> Glyoxalate + Ubiquinol-8  (cytosol)
   Genes: bin3.fa_assembly.RAST.CDS.644

6. Glycolate oxidase
   Glycolate + Menaquinone 8 -> Glyoxalate + Menaquinol 8  (cytosol)
   Genes: bin3.fa_assembly.RAST.CDS.644

7. Maltodextrin phosphorylase (maltohexaose)
   Phosphate + Maltohexaose <-> Glucose-1-phosphate + Maltopentaose  (cytosol)
   Genes: bin3.fa_assembly.RAST.CDS.112_mRNA and bin3.fa_assembly.RAST.CDS.901_mRNA and bin3.fa_assembly.RAST.CDS.901 and bin3.fa_assembly.RAST.CDS.112

8. Maltodextrin phosphorylase (maltopentaose)
   Phosphate + Maltopentaose <-> Glucose-1-phosphate + Maltotetraose  (cytosol)
   Genes: bin3.fa_assembly.RAST.CDS.112_mRNA and bin3.fa_assembly.RAST.CDS.901_mRNA and bin3.fa_assembly.RAST.CDS.901 and bin3.fa_assembly.RAST.CDS.112

9. Glycolate oxidase
   Glycolate + 2-Demethylmenaquinone 8 -> Glyoxalate + 2-Demethylmenaquinol 8  (cytosol)
   Genes: bin3.fa_assembly.RAST.CDS.644

Subsystem: Alternate Carbon Metabolism